# Metabolic pathways - Hippocampus comes (tiger tail seahorse) (part 9 of 13)
KEGG pathway hcq01100
Organism: Hippocampus comes (tiger tail seahorse) (Eukaryotes > Animals > Fishes > other Teleostei)
The steps and any description are KEGG's general ones. This genome's genes are matched to them by orthology.

## Further reactions
  CDP <=> CMP. CDP + H2O <=> CMP + Orthophosphate (R00514, EC 3.6.1.5). Catalysed by apyrase: entpd1, entpd3.
  dCTP <=> dCMP. dCTP + H2O <=> dCMP + Diphosphate (R01668, EC 3.6.1.12). Catalysed by dCTP diphosphatase: dctpp1 (109511341).
  UTP <=> UDP. UTP + H2O <=> UDP + Orthophosphate (R00159, EC 3.6.1.5). Catalysed by apyrase: entpd1, entpd3.
  dUDP <=> dUMP. ATP + dUMP <=> ADP + dUDP (R02098, EC 2.7.4.9). Catalysed by dTMP kinase: dtymk.
  dUMP <=> dCMP. dCMP + H2O <=> dUMP + Ammonia (R01663, EC 3.5.4.12). Catalysed by dCMP deaminase: dctd (109521768).
  L-Lysine + Biotin <=> Biocytin. Biocytin + H2O <=> Biotin + L-Lysine (R01077, EC 3.5.1.12). Catalysed by biotinidase: btd (109527670).
  D-Proline <=> 1-Pyrroline-2-carboxylate. D-Proline + Oxygen <=> 1-Pyrroline-2-carboxylate + Hydrogen peroxide (R02894, EC 1.4.3.3). Catalysed by D-amino-acid oxidase: dao.2.
  Cadaverine <=> 5-Aminopentanal. Cadaverine + H2O + Oxygen <=> 5-Aminopentanal + Ammonia + Hydrogen peroxide (R06740, EC 1.4.3.21). Catalysed by primary-amine oxidase: aoc2 (109508611).
  (S)-2,3,4,5-Tetrahydropyridine-2-carboxylate <=> L-Pipecolate. L-Pipecolate + Oxygen <=> (S)-2,3,4,5-Tetrahydropyridine-2-carboxylate + Hydrogen peroxide (R02204, EC 1.5.3.7). Catalysed by sarcosine oxidase / L-pipecolate oxidase: pipox.
  D-Serine <=> Pyruvate. D-Serine <=> Pyruvate + Ammonia (R00221, EC 4.3.1.18). Catalysed by D-serine ammonia-lyase: 109512761.
  L-Serine <=> Dehydroalanine. L-Serine <=> Dehydroalanine + H2O (R00590, EC 4.3.1.17). Catalysed by L-serine/L-threonine ammonia-lyase: sds, sdsl.
  L-Serine <=> L-Cysteine. L-Serine + Hydrogen sulfide <=> L-Cysteine + H2O (R00891, EC 4.2.1.22). Catalysed by cystathionine beta-synthase: cbsa.
  L-Serine <=> 5,10-Methylenetetrahydromethanopterin. L-Serine + 5,6,7,8-Tetrahydromethanopterin <=> 5,10-Methylenetetrahydromethanopterin + Glycine + H2O (R09099, EC 2.1.2.1). Catalysed by glycine hydroxymethyltransferase: shmt2, shmt1, 109527029.
  UDP-N-acetyl-alpha-D-glucosamine <=> Chitin. UDP-N-acetyl-alpha-D-glucosamine + Chitin <=> UDP + Chitin (R02335, EC 2.4.1.16). Catalysed by chitin synthase: chs1 (109531497).
  Chitin <=> N-Acetyl-D-glucosamine. Chitin + H2O <=> N-Acetyl-D-glucosamine + Chitin (R01206, EC 3.2.1.14). Catalysed by chitinase: 109531181.
  N-Acetyl-D-glucosamine <=> N-Acetyl-D-mannosamine (R01207, EC 5.1.3.8). Catalysed by N-acylglucosamine 2-epimerase: renbp (109528347).
  Chitin <=> Chitobiose. Chitin + H2O <=> Chitobiose + Chitin (R02334, EC 3.2.1.14). Catalysed by chitinase: 109531181.
  Chitobiose <=> N-Acetyl-D-glucosamine. Chitobiose + H2O <=> 2 N-Acetyl-D-glucosamine (R00022, EC 3.2.1.52). Catalysed by hexosaminidase: hexb.
  Uroporphyrinogen I <=> Coproporphyrinogen I. Uroporphyrinogen I <=> Coproporphyrinogen I + 4 CO2 (R04972, EC 4.1.1.37). Catalysed by uroporphyrinogen decarboxylase: urod.
  Heme <=> Biliverdin. Heme + 3 [Reduced NADPH---hemoprotein reductase] + 3 Oxygen <=> Biliverdin + CO + Fe2+ + 3 [Oxidized NADPH---hemoprotein reductase] + 3 H2O (R00311, EC 1.14.14.18). Catalysed by heme oxygenase 1: hmox1b (109511094), hmox1a (109529984); heme oxygenase 2: hmox2a (109519933), hmox2b (109521440).
  Heme <=> Cytochrome c. Cytochrome c <=> Apocytochrome c + Heme (R02480, EC 4.4.1.17). Catalysed by cytochrome c heme-lyase: hccsb (109530268).
  Heme <=> Heme O. Heme + H2O + trans,trans-Farnesyl diphosphate <=> Heme O + Diphosphate (R07411, EC 2.5.1.141). Catalysed by heme o synthase: cox10 (109528927).
  Heme O <=> Heme A. Heme O + H2O + 2 Acceptor <=> Heme A + 2 Reduced acceptor (R07412, EC 1.17.99.9). Catalysed by heme a synthase: cox15 (109512700).
  L-Proline <=> Hydroxyproline. L-Proline + 2-Oxoglutarate + Oxygen <=> Hydroxyproline + Succinate + CO2 (R01252, EC 1.14.11.2). Catalysed by prolyl 4-hydroxylase: p4ha1b (109510135), p4ha3 (109514510), p4ha2 (109517850), 109518591, 109518594.
  Hydroxyproline <=> L-1-Pyrroline-3-hydroxy-5-carboxylate. Hydroxyproline + NAD+ <=> L-1-Pyrroline-3-hydroxy-5-carboxylate + NADH + H+ (R03291, EC 1.5.1.2). Catalysed by pyrroline-5-carboxylate reductase: 109517736, pycr3, pycr1b.
  Hydroxyproline <=> L-1-Pyrroline-3-hydroxy-5-carboxylate. Hydroxyproline + NADP+ <=> L-1-Pyrroline-3-hydroxy-5-carboxylate + NADPH + H+ (R03293, EC 1.5.1.2). Catalysed by pyrroline-5-carboxylate reductase: 109517736, pycr3, pycr1b.
  Hydroxyproline <=> L-1-Pyrroline-3-hydroxy-5-carboxylate. Hydroxyproline + Quinone <=> L-1-Pyrroline-3-hydroxy-5-carboxylate + Hydroquinone (R03295, EC 1.5.5.3). Catalysed by hydroxyproline dehydrogenase: prodh2 (109523978).
  alpha-D-Ribose 1-phosphate <=> D-Ribose 5-phosphate (R01057, EC 5.4.2.2, 5.4.2.7). Catalysed by phosphoglucomutase: pgm1, 109521153; phosphoglucomutase / phosphopentomutase: pgm2.
  UMP <=> UTP. UTP + H2O <=> UMP + Diphosphate (R00662, EC 3.6.1.9, 3.6.1.-). Catalysed by ectonucleotide pyrophosphatase/phosphodiesterase family member 1/3: enpp1, 109515147; putative bifunctional nucleoside triphosphate pyrophosphatase / methyltransferase: asmtl.
  UMP <=> Uridine. UMP + H2O <=> Uridine + Orthophosphate (R00963, EC 3.1.3.5). Catalysed by 5'-nucleotidase: nt5m, nt5c2l1, 109523348; 5'-nucleotidase: nt5e.
  UMP <=> Uridine. UTP + Uridine <=> UDP + UMP (R00967). Catalysed by uridine kinase: uckl1a, uckl1b, uck1, uck2b, 109523519.
  UMP <=> Uridine. GTP + Uridine <=> GDP + UMP (R00968, EC 2.7.1.48). Catalysed by uridine kinase: uckl1a, uckl1b, uck1, uck2b, 109523519.
  UMP <=> Uridine. ITP + Uridine <=> IDP + UMP (R00970). Catalysed by uridine kinase: uckl1a, uckl1b, uck1, uck2b, 109523519.
  UMP <=> Uridine. dGTP + Uridine <=> dGDP + UMP (R01880). Catalysed by uridine kinase: uckl1a, uckl1b, uck1, uck2b, 109523519.
  UMP <=> Uridine. dTTP + Uridine <=> dTDP + UMP (R02097). Catalysed by uridine kinase: uckl1a, uckl1b, uck1, uck2b, 109523519.
  UMP <=> Uridine. dCTP + Uridine <=> dCDP + UMP (R02327). Catalysed by uridine kinase: uckl1a, uckl1b, uck1, uck2b, 109523519.
  UMP <=> Uridine. dUTP + Uridine <=> dUDP + UMP (R02332). Catalysed by uridine kinase: uckl1a, uckl1b, uck1, uck2b, 109523519.
  Riboflavin <=> FMN. FMN + H2O <=> Riboflavin + Orthophosphate (R00548, EC 3.1.3.2). Catalysed by tartrate-resistant acid phosphatase type 5: acp5a (109527396); low molecular weight phosphotyrosine protein phosphatase: acp1; lysosomal acid phosphatase: acp2 (109510484).
  FAD <=> FMN. FAD + H2O <=> AMP + FMN (R00160, EC 3.6.1.9). Catalysed by ectonucleotide pyrophosphatase/phosphodiesterase family member 1/3: enpp1, 109515147.
  Thiamin diphosphate <=> Thiamin monophosphate. Thiamin diphosphate + H2O <=> Thiamin monophosphate + Orthophosphate (R00615, EC 3.6.1.15). Catalysed by nucleoside-triphosphatase: ntpcr.
  Thiamin diphosphate <=> Thiamin triphosphate. Thiamin triphosphate + H2O <=> Thiamin diphosphate + Orthophosphate (R00618, EC 3.6.1.28). Catalysed by thiamine-triphosphatase: thtpa (109527880).
  Thiamin diphosphate <=> Thiamin triphosphate. Thiamin diphosphate + ADP <=> Thiamin triphosphate + AMP (R11319, EC 2.7.4.3). Catalysed by adenylate kinase: ak5, ak7a, ak2, ak4, ak8, ak7b, ak1.
  1-Phosphatidyl-D-myo-inositol <=> Inositol 1-phosphate. 1-Phosphatidyl-D-myo-inositol + H2O <=> Inositol 1-phosphate + 1,2-Diacyl-sn-glycerol (R03332, EC 3.1.4.11, 4.6.1.13). Catalysed by phosphatidylinositol phospholipase C, gamma-1: plcg1, 109524567; 1-phosphatidylinositol phosphodiesterase: 109511995; phosphatidylinositol phospholipase C, delta: plcd4, 109529280; phosphatidylinositol phospholipase C, beta: plcb4b; phosphatidylinositol phospholipase C, gamma-2: plcg2; phosphatidylinositol phospholipase C, epsilon: plce1; phosphatidylinositol phospholipase C, zeta: 109507629; phosphatidylinositol phospholipase C, eta: plch1, plch2a, plch2b.
  Inositol 1-phosphate <=> myo-Inositol. Inositol 1-phosphate + H2O <=> myo-Inositol + Orthophosphate (R01185, EC 3.1.3.25). Catalysed by myo-inositol-1(or 4)-monophosphatase: 109518879.
  myo-Inositol + CDP-diacylglycerol <=> 1-Phosphatidyl-D-myo-inositol. CDP-diacylglycerol + myo-Inositol <=> CMP + 1-Phosphatidyl-D-myo-inositol (R01802, EC 2.7.8.11). Catalysed by CDP-diacylglycerol--inositol 3-phosphatidyltransferase: cdipt (109513796).
  1-Phosphatidyl-D-myo-inositol <=> 1-Phosphatidyl-1D-myo-inositol 3-phosphate. ATP + 1-Phosphatidyl-D-myo-inositol <=> ADP + 1-Phosphatidyl-1D-myo-inositol 3-phosphate (R03362, EC 2.7.1.137, 2.7.1.154). Catalysed by phosphatidylinositol 3-kinase: pik3c3 (109508399); phosphatidylinositol-4-phosphate 3-kinase: pik3c2g (109507628), pik3c2b (109522463), pik3c2a (109530836).
  1-Phosphatidyl-D-myo-inositol <=> 1-Phosphatidyl-1D-myo-inositol 3-phosphate. 1-Phosphatidyl-1D-myo-inositol 3-phosphate + H2O <=> 1-Phosphatidyl-D-myo-inositol + Orthophosphate (R03363, EC 3.1.3.64, 3.1.3.67). Catalysed by myotubularin: mtm1 (109516569); phosphatidylinositol-3,4,5-trisphosphate 3-phosphatase and dual-specificity protein phosphatase PTEN: ptenb (109526518), 109528785.
  1-Phosphatidyl-D-myo-inositol <=> 1-Phosphatidyl-1D-myo-inositol 4-phosphate. 1-Phosphatidyl-1D-myo-inositol 4-phosphate + H2O <=> 1-Phosphatidyl-D-myo-inositol + Orthophosphate (R11680, EC 3.1.3.-). Catalysed by phosphatidylinositol 4-phosphatase: inpp5f (109523147).
  1-Phosphatidyl-1D-myo-inositol 4-phosphate <=> 1-Phosphatidyl-D-myo-inositol 4,5-bisphosphate. 1-Phosphatidyl-D-myo-inositol 4,5-bisphosphate + H2O <=> 1-Phosphatidyl-1D-myo-inositol 4-phosphate + Orthophosphate (R04404, EC 3.1.3.36). Catalysed by inositol polyphosphate 5-phosphatase INPP5B/F: inpp5b (109513101), ocrl (109515772); inositol polyphosphate 5-phosphatase INPP5E: inpp5e (109525194); synaptojanin: synj1 (109516745).
  1-Phosphatidyl-1D-myo-inositol 4-phosphate <=> 1-Phosphatidyl-1D-myo-inositol 3,4-bisphosphate. ATP + 1-Phosphatidyl-1D-myo-inositol 4-phosphate <=> ADP + 1-Phosphatidyl-1D-myo-inositol 3,4-bisphosphate (R05795, EC 2.7.1.154). Catalysed by phosphatidylinositol-4-phosphate 3-kinase: pik3c2g, pik3c2b, pik3c2a.
  1-Phosphatidyl-1D-myo-inositol 3,4-bisphosphate <=> 1-Phosphatidyl-1D-myo-inositol 3-phosphate. 1-Phosphatidyl-1D-myo-inositol 3,4-bisphosphate + H2O <=> 1-Phosphatidyl-1D-myo-inositol 3-phosphate + Orthophosphate (R07299, EC 3.1.3.66). Catalysed by inositol polyphosphate-4-phosphatase: inpp4b, 109528509, inpp4aa.
  (GlcN)1 (Ino(acyl)-P)1 (Man)4 (EtN)1 (P)1 <=> (GlcN)1 (Ino(acyl)-P)1 (Man)4 (EtN)2 (P)2. Phosphatidylethanolamine + G00140 <=> 1,2-Diacyl-sn-glycerol + G00141 (R05923, EC 2.7.-.-). Catalysed by GPI ethanolamine phosphate transferase 2/3 subunit F: pigf; GPI ethanolamine phosphate transferase 3 subunit O: pigo.
  (GlcN)1 (Ino(acyl)-P)1 (Man)4 (EtN)2 (P)2 <=> (GlcN)1 (Ino(acyl)-P)1 (Man)4 (EtN)3 (P)3. Phosphatidylethanolamine + G00141 <=> 1,2-Diacyl-sn-glycerol + G00151 (R05924, EC 2.7.-.-). Catalysed by GPI ethanolamine phosphate transferase 2/3 subunit F: pigf; ethanolamine phosphate transferase 2 subunit G: pigg.
  Menaquinone <=> Menaquinol. Menaquinone + H+ + NADH <=> Menaquinol + NAD+ (R02964, EC 1.6.5.2). Catalysed by NAD(P)H dehydrogenase (quinone): nqo1 (109514341).
  2-Polyprenyl-6-methoxyphenol <=> 2-Polyprenyl-6-methoxy-1,4-benzoquinone. 2-Polyprenyl-6-methoxyphenol + Oxygen <=> 2-Polyprenyl-6-methoxy-1,4-benzoquinone + H2O (R08773, EC 1.14.13.-). Catalysed by 4-hydroxy-3-polyprenylbenzoate 5-hydroxylase / 2-methoxy-6-polyprenylphenol 4-hydroxylase: coq6.
  2-Polyprenyl-6-methoxy-1,4-benzoquinone <=> 2-Polyprenyl-3-methyl-6-methoxy-1,4-benzoquinone. 2-Polyprenyl-6-methoxy-1,4-benzoquinone + S-Adenosyl-L-methionine <=> 2-Polyprenyl-3-methyl-6-methoxy-1,4-benzoquinone + S-Adenosyl-L-homocysteine (R08774). Catalysed by 2-methoxy-6-polyprenyl-1,4-benzoquinol methylase: coq5.
  2-Polyprenyl-3-methyl-6-methoxy-1,4-benzoquinone <=> 2-Polyprenyl-3-methyl-5-hydroxy-6-methoxy-1,4-benzoquinone. 2-Polyprenyl-3-methyl-6-methoxy-1,4-benzoquinone + Reduced acceptor + Oxygen <=> 2-Polyprenyl-3-methyl-5-hydroxy-6-methoxy-1,4-benzoquinone + Acceptor + H2O (R08775, EC 1.14.13.-). Catalysed by 3-demethoxyubiquinol 3-hydroxylase: coq7.
  L-Homocysteine <=> L-Methionine. S-Methyl-L-methionine + L-Homocysteine <=> 2 L-Methionine (R11063, EC 2.1.1.10). Catalysed by homocysteine S-methyltransferase: 109532351.
  UDP-glucose <=> D-Glucose 1-phosphate. UDP-glucose + H2O <=> UMP + D-Glucose 1-phosphate (R00287, EC 3.6.1.9). Catalysed by ectonucleotide pyrophosphatase/phosphodiesterase family member 1/3: enpp1, 109515147.
  Sucrose <=> D-Glucose + D-Fructose. Sucrose + H2O <=> D-Fructose + D-Glucose (R00801, EC 3.2.1.20). Catalysed by maltase-glucoamylase: si; lysosomal alpha-glucosidase: gaa2 (109511032), gaa (109522721); neutral alpha-glucosidase C: ganc (109517474).
  D-Glucose 1-phosphate <=> alpha-D-Glucose 1,6-bisphosphate. 3-Phospho-D-glyceroyl phosphate + D-Glucose 1-phosphate <=> 3-Phospho-D-glycerate + alpha-D-Glucose 1,6-bisphosphate (R01660, EC 2.7.1.106). Catalysed by glucose-1,6-bisphosphate synthase: pgm2l1 (109510408).
  Cellobiose <=> D-Glucose. Cellobiose + H2O <=> 2 D-Glucose (R00306, EC 3.2.1.21). Catalysed by beta-glucosidase: gba3.
  Cellodextrin <=> Cellobiose. Cellodextrin + (n-2) H2O <=> (n-2) D-Glucose + Cellobiose (R02887, EC 3.2.1.21). Catalysed by beta-glucosidase: gba3.
  beta-D-Glucoside <=> D-Glucose. beta-D-Glucoside + H2O <=> D-Glucose + ROH (R03527, EC 3.2.1.21). Catalysed by beta-glucosidase: gba3.
  UDP-glucuronate <=> D-Glucuronate. UDP-glucuronate + H2O <=> UDP + D-Glucuronate (R08615, EC 2.4.1.17). Catalysed by glucuronosyltransferase: 109507597, 109509579, 109512793, 109513910, 109513911, 109513940, 109517098, 109523324, 109525196.
  D-Glucuronolactone <=> D-Glucarate. D-Glucuronolactone + NAD+ + 2 H2O <=> D-Glucarate + NADH + H+ (R02957, EC 1.2.1.3). Catalysed by aldehyde dehydrogenase (NAD+): 109510584, aldh2, aldh16a1, aldh3a2b; aldehyde dehydrogenase family 9 member A1: aldh9a1a.1, aldh9a1b; aldehyde dehydrogenase family 7 member A1: aldh7a1.
  L-Arabitol <=> L-Arabinose. L-Arabitol + NAD+ <=> L-Arabinose + NADH + H+ (R01758, EC 1.1.1.21). Catalysed by aldehyde reductase: akr1b1.2 (109523886).
  L-Arabitol <=> L-Arabinose. L-Arabitol + NADP+ <=> L-Arabinose + NADPH + H+ (R01759, EC 1.1.1.21). Catalysed by aldehyde reductase: akr1b1.2.
  (GlcNAc)3 (Man)3 (Asn)1 <=> (GlcNAc)3 (LFuc)1 (Man)3 (Asn)1. GDP-L-fucose + G00014 <=> GDP + G10770 (R09319, EC 2.4.1.68). Catalysed by glycoprotein 6-alpha-L-fucosyltransferase: fut8b.
  (Gal)1 (GlcNAc)3 (LFuc)1 (Man)3 (Asn)1 <=> (Gal)1 (GlcNAc)2 (LFuc)1 (Man)3 (Asn)1. G13057 + H2O <=> N-Acetyl-D-glucosamine + G13058 (R09323, EC 3.2.1.52). Catalysed by hexosaminidase: hexd (109513309).
  Indole-3-acetaldehyde <=> Indole-3-acetate. Indole-3-acetaldehyde + NAD+ + H2O <=> Indole-3-acetate + NADH + H+ (R02678, EC 1.2.1.3). Catalysed by aldehyde dehydrogenase (NAD+): 109510584, aldh2, aldh16a1, aldh3a2b; aldehyde dehydrogenase family 9 member A1: aldh9a1a.1, aldh9a1b; aldehyde dehydrogenase family 7 member A1: aldh7a1.
  L-Tryptophan <=> Indolepyruvate. L-Tryptophan + H2O + Oxygen <=> Indolepyruvate + Ammonia + Hydrogen peroxide (R00677, EC 1.4.3.2). Catalysed by L-amino-acid oxidase: il4i1.
  3,4-Dihydroxyphenylacetaldehyde <=> 3,4-Dihydroxyphenylacetate. 3,4-Dihydroxyphenylacetaldehyde + NAD+ + H2O <=> 3,4-Dihydroxyphenylacetate + NADH + H+ (R03300, EC 1.2.1.5). Catalysed by aldehyde dehydrogenase (NAD(P)+): aldh3b4.
  3,4-Dihydroxyphenylacetaldehyde <=> 3,4-Dihydroxyphenylacetate. 3,4-Dihydroxyphenylacetaldehyde + NADP+ + H2O <=> 3,4-Dihydroxyphenylacetate + NADPH + H+ (R03302, EC 1.2.1.5). Catalysed by aldehyde dehydrogenase (NAD(P)+): aldh3b4.
  L-Formylkynurenine <=> Formylanthranilate. L-Formylkynurenine + H2O <=> Formylanthranilate + L-Alanine (R03936, EC 3.7.1.3). Catalysed by kynureninase: kynu.
  Formylanthranilate <=> Anthranilate. Formylanthranilate + H2O <=> Formate + Anthranilate (R00988, EC 3.5.1.9). Catalysed by arylformamidase: afmid.
  Anthranilate <=> L-Kynurenine. L-Kynurenine + H2O <=> Anthranilate + L-Alanine (R00987, EC 3.7.1.3). Catalysed by kynureninase: kynu.
  L-Kynurenine <=> 4-(2-Aminophenyl)-2,4-dioxobutanoate. L-Kynurenine + 2-Oxoglutarate <=> 4-(2-Aminophenyl)-2,4-dioxobutanoate + L-Glutamate (R01956, EC 2.6.1.7). Catalysed by kynurenine---oxoglutarate transaminase / cysteine-S-conjugate beta-lyase / glutamine---phenylpyruvate transaminase: kyat1, kyat3; kynurenine/2-aminoadipate aminotransferase: aadat.
  3-Hydroxyanthranilate <=> Cinnavalininate. 2 3-Hydroxyanthranilate + 4 Oxygen <=> Cinnavalininate + 2 Superoxide + 2 Hydrogen peroxide + 2 H+ (R02670, EC 1.11.1.6). Catalysed by catalase: cat.
  Nicotinate D-ribonucleotide <=> Nicotinate. Nicotinate D-ribonucleotide + Diphosphate + ADP + Orthophosphate <=> Nicotinate + 5-Phospho-alpha-D-ribose 1-diphosphate + ATP + H2O + H+ (R01724, EC 6.3.4.21). Catalysed by nicotinate phosphoribosyltransferase: naprt (109524618).
  1-Methylnicotinamide <=> N1-Methyl-4-pyridone-5-carboxamide. 1-Methylnicotinamide + Oxygen + H2O <=> N1-Methyl-4-pyridone-5-carboxamide + Hydrogen peroxide + H+ (R04085, EC 1.2.3.1). Catalysed by aldehyde oxidase: aox6.
  1-Methylnicotinamide <=> N1-Methyl-2-pyridone-5-carboxamide. 1-Methylnicotinamide + Oxygen + H2O <=> N1-Methyl-2-pyridone-5-carboxamide + Hydrogen peroxide + H+ (R08408, EC 1.2.3.1). Catalysed by aldehyde oxidase: aox6.
  Nicotinate D-ribonucleotide <=> Deamino-NAD+. Deamino-NAD+ + H2O <=> AMP + Nicotinate D-ribonucleotide (R03004, EC 3.6.1.22, 3.6.1.9). Catalysed by ectonucleotide pyrophosphatase/phosphodiesterase family member 1/3: enpp1, 109515147; NAD+ diphosphatase: nudt12 (109524658).
  Nicotinate D-ribonucleotide <=> Nicotinate D-ribonucleoside. Nicotinate D-ribonucleotide + H2O <=> Nicotinate D-ribonucleoside + Orthophosphate (R03346, EC 3.1.3.5). Catalysed by 5'-nucleotidase: nt5m, nt5c2l1, 109523348; 5'-nucleotidase: nt5e.
  Nicotinate D-ribonucleotide <=> Nicotinate D-ribonucleoside. Nicotinate D-ribonucleotide + ADP <=> Nicotinate D-ribonucleoside + ATP (R03347, EC 2.7.1.173). Catalysed by nicotinamide/nicotinate riboside kinase: nmrk1 (109526539).
  NAD+ <=> Nicotinamide. NAD+ + H2O <=> Nicotinamide + ADP-ribose (R00102, EC 3.2.2.6). Catalysed by ADP-ribosyl cyclase 1: 109517521; NAD(+) hydrolase SARM1: sarm1 (109525424).
  NAD+ <=> NADP+. ATP + NAD+ <=> ADP + NADP+ (R00104, EC 2.7.1.23). Catalysed by NAD+ kinase: nadkb (109507353), nadka (109511721), nadk2 (109529115).
  NAD+ <=> Nicotinamide. NAD+ + Histone N6-acetyl-L-lysine + H2O <=> Nicotinamide + Histone-L-lysine + O-Acetyl-ADP-ribose + H+ (R10633, EC 2.3.1.286). Catalysed by NAD-dependent protein deacetylase sirtuin 1: sirt1 (109523155); NAD-dependent protein deacetylase sirtuin 2: sirt2 (109510864); NAD-dependent protein deacetylase sirtuin 3: sirt3 (109514431), 109531260; NAD-dependent protein deacetylase/lipoamidase sirtuin 4: sirt4 (109531438); NAD-dependent protein deacetylase sirtuin 5: 109521238, sirt5 (109524717); NAD-dependent protein deacetylase sirtuin 6: sirt6 (109507346); NAD-dependent protein deacetylase sirtuin 7: sirt7 (109527332).
  NAD+ <=> Nicotinamide. NAD+ + Protein N6-acetyl-L-lysine + H2O <=> Nicotinamide + Protein lysine + O-Acetyl-ADP-ribose + H+ (R10634, EC 2.3.1.286). Catalysed by NAD-dependent protein deacetylase sirtuin 1: sirt1; NAD-dependent protein deacetylase sirtuin 2: sirt2; NAD-dependent protein deacetylase sirtuin 3: sirt3, 109531260; NAD-dependent protein deacetylase/lipoamidase sirtuin 4: sirt4; NAD-dependent protein deacetylase sirtuin 5: 109521238, sirt5; NAD-dependent protein deacetylase sirtuin 6: sirt6; NAD-dependent protein deacetylase sirtuin 7: sirt7.
  dGDP <=> dGTP. dGTP + Pyruvate <=> dGDP + Phosphoenolpyruvate (R01858, EC 2.7.1.40). Catalysed by pyruvate kinase: 109507641, pkma, pklr.
  dCDP <=> dCMP. ATP + dCMP <=> ADP + dCDP (R01665, EC 2.7.4.14). Catalysed by UMP-CMP kinase: cmpk1; UMP-CMP kinase 2, mitochondrial: cmpk2.
  dCDP <=> dCMP. dCDP + H2O <=> dCMP + Orthophosphate (R01667, EC 3.6.1.12). Catalysed by dCTP diphosphatase: dctpp1.
  Links Enzyme N6-(lipoyl)lysine + 4-Methyl-2-oxopentanoate and [Dihydrolipoyllysine-residue (2-methylpropanoyl)transferase] S-(3-methylbutanoyl)dihydrolipoyllysine. 4-Methyl-2-oxopentanoate + Enzyme N6-(lipoyl)lysine <=> [Dihydrolipoyllysine-residue (2-methylpropanoyl)transferase] S-(3-methylbutanoyl)dihydrolipoyllysine + CO2 (R01702, EC 1.2.4.4). Catalysed by 2-oxoisovalerate dehydrogenase E1 component subunit alpha: bckdha; 2-oxoisovalerate dehydrogenase E1 component subunit beta: bckdhb.
  L-Arginine <=> N(omega)-Hydroxyarginine. L-Arginine + Oxygen + NADPH + H+ <=> N(omega)-Hydroxyarginine + NADP+ + H2O (R00558, EC 1.14.13.39). Catalysed by nitric-oxide synthase, brain: nos1 (109525272).
  N(omega)-Hydroxyarginine <=> Nitric oxide. NADPH + 2 N(omega)-Hydroxyarginine + 2 Oxygen + H+ <=> NADP+ + 2 Nitric oxide + 2 L-Citrulline + 2 H2O (R00111, EC 1.14.13.39). Catalysed by nitric-oxide synthase, brain: nos1.
  4-Guanidinobutanoate <=> 4-Aminobutanoate. L-Arginine + 4-Aminobutanoate <=> L-Ornithine + 4-Guanidinobutanoate (R01989, EC 2.1.4.1). Catalysed by glycine amidinotransferase: gatm.
  4-Aminobutanoate <=> Homocarnosine. Homocarnosine + H2O <=> 4-Aminobutanoate + L-Histidine (R01992, EC 3.4.13.18). Catalysed by cytosolic nonspecific dipeptidase: cndp2.
  4-Guanidinobutanoate <=> 4-Aminobutanoate. 4-Guanidinobutanoate + H2O <=> 4-Aminobutanoate + Urea (R01990, EC 3.5.3.7). Catalysed by taurocyamine/4-guanidinobutanoate/3-guanidinopropanoate hydrolase: agmat (109520226).
  D-Arginine <=> 5-Guanidino-2-oxopentanoate. D-Arginine + H2O + Oxygen <=> 5-Guanidino-2-oxopentanoate + Ammonia + Hydrogen peroxide (R02923, EC 1.4.3.3). Catalysed by D-amino-acid oxidase: dao.2.
  L-Citrulline <=> L-Arginine. 2 L-Arginine + 4 Oxygen + 3 NADPH + 3 H+ <=> 2 Nitric oxide + 2 L-Citrulline + 3 NADP+ + 4 H2O (R00557, EC 1.14.13.39). Catalysed by nitric-oxide synthase, brain: nos1.
  Pyridoxal phosphate <=> Pyridoxamine phosphate. Pyridoxamine phosphate + H2O + Oxygen <=> Pyridoxal phosphate + Ammonia + Hydrogen peroxide (R00277, EC 1.4.3.5). Catalysed by pyridoxamine 5'-phosphate oxidase: pnpo.
  Pyridoxamine phosphate <=> Pyridoxamine. ATP + Pyridoxamine <=> ADP + Pyridoxamine phosphate (R02493, EC 2.7.1.35). Catalysed by pyridoxine kinase: pdxkb, 109523386.
  Pyridoxamine phosphate <=> Pyridoxamine. Pyridoxamine + Orthophosphate <=> Pyridoxamine phosphate + H2O (R02494, EC 3.1.3.74). Catalysed by pyridoxal phosphatase: pdxp; pyridoxal phosphate phosphatase PHOSPHO2: phospho2.
  D-Gluconic acid <=> 6-Phospho-D-gluconate. ATP + D-Gluconic acid <=> ADP + 6-Phospho-D-gluconate (R01737, EC 2.7.1.12). Catalysed by gluconokinase: idnk (109514207).
  Tryptamine <=> Indole-3-acetaldehyde. Tryptamine + H2O + Oxygen <=> Indole-3-acetaldehyde + Ammonia + Hydrogen peroxide (R02173, EC 1.4.3.22, 1.4.3.4). Catalysed by monoamine oxidase: maoa; diamine oxidase: aoc1 (109518117).
  Androstenedione <=> 11beta-Hydroxyandrost-4-ene-3,17-dione. 2 Reduced adrenal ferredoxin + Androstenedione + Oxygen + 2 H+ <=> 11beta-Hydroxyandrost-4-ene-3,17-dione + 2 Oxidized adrenal ferredoxin + H2O (R02725, EC 1.14.15.4). Catalysed by steroid 11beta-monooxygenase: cyp11c1.
  11beta-Hydroxyandrost-4-ene-3,17-dione <=> Adrenosterone. 11beta-Hydroxyandrost-4-ene-3,17-dione + NADP+ <=> Adrenosterone + NADPH + H+ (R04758, EC 1.1.1.146). Catalysed by corticosteroid 11-beta-dehydrogenase isozyme 1: hsd11b1la.
  Androstenedione <=> 5alpha-Androstane-3,17-dione. 5alpha-Androstane-3,17-dione + NADP+ <=> Androstenedione + NADPH + H+ (R10242, EC 1.3.1.22). Catalysed by 3-oxo-5-alpha-steroid 4-dehydrogenase 1: srd5a1; 3-oxo-5-alpha-steroid 4-dehydrogenase 2: srd5a2b; 3-oxo-5-alpha-steroid 4-dehydrogenase 3 / polyprenol reductase: srd5a3.
  5alpha-Androstane-3,17-dione <=> Dihydrotestosterone. 5alpha-Androstane-3,17-dione + NADPH + H+ <=> Dihydrotestosterone + NADP+ (R13220, EC 1.1.1.64). Catalysed by testosterone 17beta-dehydrogenase (NADP+): hsd17b3.
  Androsterone <=> 5alpha-Androstane-3,17-dione. Androsterone + NAD+ <=> 5alpha-Androstane-3,17-dione + NADH + H+ (R02476, EC 1.1.1.-). Catalysed by 11-cis-retinol dehydrogenase / 3alpha-hydroxysteroid dehydrogenase: rdh5.
  Androsterone <=> Androsterone glucuronide. Androsterone + UDP-glucuronate <=> Androsterone glucuronide + UDP (R02478, EC 2.4.1.17). Catalysed by glucuronosyltransferase: 109507597, 109509579, 109512793, 109513910, 109513911, 109513940, 109517098, 109523324, 109525196.
  Progesterone <=> 11beta-Hydroxyprogesterone. Progesterone + 2 Reduced ferredoxin + Oxygen + 2 H+ <=> 11beta-Hydroxyprogesterone + 2 Oxidized ferredoxin + H2O (R02218, EC 1.14.15.4). Catalysed by steroid 11beta-monooxygenase: cyp11c1.
  11beta-Hydroxyprogesterone <=> Corticosterone. 11beta-Hydroxyprogesterone + [Reduced NADPH---hemoprotein reductase] + Oxygen <=> Corticosterone + [Oxidized NADPH---hemoprotein reductase] + H2O (R03849, EC 1.14.14.16). Catalysed by steroid 21-monooxygenase: cyp21a2.
  Estrone <=> Estradiol-17beta. Estradiol-17beta + NAD+ <=> Estrone + NADH + H+ (R02352, EC 1.1.1.62). Catalysed by 17beta-estradiol 17-dehydrogenase: hsd17b1 (109513813); 17beta-estradiol 17-dehydrogenase / very-long-chain 3-oxoacyl-CoA reductase: hsd17b12a (109513174); 17beta-estradiol 17-dehydrogenase / 3beta-hydroxysteroid 3-dehydrogenase: 109521129, 109532086.
  Testosterone <=> Androstenediol. Testosterone + H+ + NADH <=> Androstenediol + NAD+ (R02499, EC 1.1.1.145, 5.3.3.1). Catalysed by 3beta-hydroxy-Delta5-steroid dehydrogenase / steroid Delta-isomerase: hsd3b1.
  Estriol <=> 16alpha-Hydroxyestrone. Estriol + NAD+ <=> 16alpha-Hydroxyestrone + NADH + H+ (R04681, EC 1.1.1.62). Catalysed by 17beta-estradiol 17-dehydrogenase: hsd17b1; 17beta-estradiol 17-dehydrogenase / very-long-chain 3-oxoacyl-CoA reductase: hsd17b12a; 17beta-estradiol 17-dehydrogenase / 3beta-hydroxysteroid 3-dehydrogenase: 109521129, 109532086.
  Estriol <=> 16alpha-Hydroxyestrone. Estriol + NADP+ <=> 16alpha-Hydroxyestrone + NADPH + H+ (R04682, EC 1.1.1.62). Catalysed by 17beta-estradiol 17-dehydrogenase: hsd17b1; 17beta-estradiol 17-dehydrogenase / very-long-chain 3-oxoacyl-CoA reductase: hsd17b12a; 17beta-estradiol 17-dehydrogenase / 3beta-hydroxysteroid 3-dehydrogenase: 109521129, 109532086.
  Estrone <=> Estradiol-17beta. Estradiol-17beta + NADP+ <=> Estrone + NADPH + H+ (R02353, EC 1.1.1.62). Catalysed by 17beta-estradiol 17-dehydrogenase: hsd17b1; 17beta-estradiol 17-dehydrogenase / very-long-chain 3-oxoacyl-CoA reductase: hsd17b12a; 17beta-estradiol 17-dehydrogenase / 3beta-hydroxysteroid 3-dehydrogenase: 109521129, 109532086.
  Thymine <=> Thymidine. Thymidine + Orthophosphate <=> Thymine + 2-Deoxy-D-ribose 1-phosphate (R01570, EC 2.4.2.4). Catalysed by thymidine phosphorylase: tymp (109532673).
  Thymidine <=> dTMP. ATP + Thymidine <=> ADP + dTMP (R01567, EC 2.7.1.21). Catalysed by thymidine kinase: tk1 (109527348).
  dTMP <=> dTDP. dTDP + H2O <=> dTMP + Orthophosphate (R02092, EC 3.6.1.5). Catalysed by apyrase: entpd1, entpd3.
  dTDP <=> dTTP. dTTP + H2O <=> dTDP + Orthophosphate (R02095, EC 3.6.1.5). Catalysed by apyrase: entpd1, entpd3.
  dTTP <=> dTMP. dTTP + H2O <=> dTMP + Diphosphate (R11323, EC 3.6.1.9, 3.6.1.-). Catalysed by ectonucleotide pyrophosphatase/phosphodiesterase family member 1/3: enpp1, 109515147; putative bifunctional nucleoside triphosphate pyrophosphatase / methyltransferase: asmtl.
